One subsystem of MGYG000317366.gff (ParkinsonLab/ChickenGIT_modeling), a genome-scale metabolic model of an organism or community that the file does not name: 4 reactions and 1 gene.

1. L-methionine methanethiol-lyase (deaminating;2-oxobutanoate-forming), EC 4.4.1.11
   H2O + L-Methionine → NH3 + MTTL + 2-Oxobutyrate  (cytosol)
   Genes: MGYG000317366_1_24108_22978
   KEGG R00654; MetaNetX MNXR101474

2. Selenomethionine methanethiol-lyase (deaminating), EC 4.4.1.1, 4.2.1.15
   H2O + Selenomethionine ⇌ NH3 + 2-Oxobutyrate + Methaneselenol  (cytosol)
   Genes: MGYG000317366_1_24108_22978
   KEGG R04770; MetaNetX MNXR109104

3. L-methionine methanethiol-lyase, EC 4.4.1.11
   L-Methionine ⇌ MTTL + 2-Aminobut-2-enoate  (cytosol)
   Genes: MGYG000317366_1_24108_22978
   KEGG R08635; MetaNetX MNXR112155

4. 2-Aminobut-2-enoate aminohydrolase (spontaneous), EC 4.4.1.1, 4.2.1.15
   H2O + 2-Aminobut-2-enoate → NH3 + 2-Oxobutyrate  (cytosol)
   Genes: MGYG000317366_1_24108_22978
   KEGG R08637; MetaNetX MNXR112157

Subsystem: L-methionine degradation II